One subsystem of Lactobacillus plantarum strain A3 (Tjmoutinho/Lactobacillus), a genome-scale metabolic model of Lactiplantibacillus plantarum: 3 reactions and 6 genes.
The model file names no subsystems; reactions are grouped by the subsystem or pathway that their identifiers have in BiGG, VMH, KEGG or MetaCyc, so a group may be only a fragment of its pathway.

reaction | equation | compartment | EC | gene rule | PMID
ATP:acetate phosphotransferase | ATP + Acetate <=> ADP + Acetylphosphate | cytosol | 2.7.2.1, 2.7.2.15 | 1590_._339_._peg_._1045 or 1590_._339_._peg_._1868 or 1590_._339_._peg_._2247 | -
acetyl-CoA:phosphate acetyltransferase | Phosphate + Acetyl-CoA <=> CoA + Acetylphosphate | cytosol | 2.3.1.8 | 1590_._339_._peg_._2774 | -
L-arginine:taurine amidinotransferase | L-Arginine + Taurine <=> Ornithine + Taurocyamine | cytosol | 2.1.4.1 | 1590_._339_._peg_._1556 or 1590_._339_._peg_._1619 | -

Genes: 1590_._339_._peg_._1045, 1590_._339_._peg_._1868, 1590_._339_._peg_._2247, 1590_._339_._peg_._1556, 1590_._339_._peg_._1619, 1590_._339_._peg_._2774

Subsystem: Taurine and hypotaurine metabolism